AGORA2 Escherichia coli 2865200: Drug metabolism
Organism: Escherichia coli 2865200
185 reactions and 4 genes.

1. 1-hydroxy S-ibuprofen beta-glucuronidase
   1-hydroxy S-ibuprofen-glucuronide + Water => 1-hydroxy S-ibuprofen + D-glucuronate + proton  (cytosol)
   Genes: 1116026.3.1820_56.peg

2. 1-OH-midazolam-glucuronide beta-glucuronidase
   1-OH-midazolam-glucuronide + Water => 1-OH-midazolam + D-glucuronate  (cytosol)
   Genes: 1116026.3.1820_56.peg

3. 2-hydroxy-atorvastatin-acyl-glucuronide beta-glucuronidase
   2-hydroxy-atorvastatin-acyl-glucuronide + Water => 2-hydroxy-atorvastatin-acid / ortho-hydroxy-atorvastatin acid + D-glucuronate + proton  (cytosol)
   Genes: 1116026.3.1820_56.peg

4. 2-hydroxy-atorvastatin-lactone-glucuronide beta-glucuronidase
   2-hydroxy-atorvastatin-lactone-glucuronide + Water => 2-hydroxy-atorvastatin-lactone / ortho-hydroxy-atorvastatin lactone + D-glucuronate  (cytosol)
   Genes: 1116026.3.1820_56.peg

5. 2-hydroxy-S-ibuprofen beta-glucuronidase
   2-hydroxy S-ibuprofen-glucuronide + Water => 2-hydroxy-S-ibuprofen + D-glucuronate + proton  (cytosol)
   Genes: 1116026.3.1820_56.peg

6. 2-Hydroxy Carbamazepine Glucuronide beta-glucuronidase
   2-Hydroxy Carbamazepine Glucuronide + Water => 2-Hydroxycarbamazepine + D-glucuronate  (cytosol)
   Genes: 1116026.3.1820_56.peg

7. 2-Hydroxymetronidazole Glucuronide beta-glucuronidase
   2-Hydroxymetronidazole Glucuronide + Water => 2-Hydroxymetronidazole + D-glucuronate  (cytosol)
   Genes: 1116026.3.1820_56.peg

8. 3-hydroxy S-ibuprofen beta-glucuronidase
   3-hydroxy S-ibuprofen-glucuronide + Water => 3-hydroxy S-ibuprofen + D-glucuronate + proton  (cytosol)
   Genes: 1116026.3.1820_56.peg

9. 3-Hydroxy Carbamazepine Glucuronide beta-glucuronidase
   3-Hydroxy Carbamazepine Glucuronide + Water => 3-Hydroxycarbamazepine + D-glucuronate  (cytosol)
   Genes: 1116026.3.1820_56.peg

10. 3-Hydroxydesloratadine Glucuronide beta-glucuronidase
   3-Hydroxydesloratadine Glucuronide + Water => 3-Hydroxydesloratadine + D-glucuronate  (cytosol)
   Genes: 1116026.3.1820_56.peg

11. 3-Hydroxy N-Desethylamiodarone Glucuronide (3-Hydroxy_MDEA_Glc) (M15) beta-glucuronidase
   3-Hydroxy N-Desethylamiodarone Glucuronide (3-Hydroxy_MDEA_Glc) (M15) + Water => 3-Hydroxy N-Desethylamiodarone (3-Hydroxy_MDEA) (M8) + D-glucuronate  (cytosol)
   Genes: 1116026.3.1820_56.peg

12. 3-Hydroxymorphinan O-Glucuronide beta-glucuronidase
   3-Hydroxymorphinan O-Glucuronide + Water => 3-Hydroxymorphinan + D-glucuronate  (cytosol)
   Genes: 1116026.3.1820_56.peg

13. 4-Dehydroxytempol 1-O-Glucuronide beta-glucuronidase
   4-Dehydroxytempol 1-O-Glucuronide + Water => 4-Dehydroxytempol + D-glucuronate + proton  (cytosol)
   Genes: 1116026.3.1820_56.peg

14. 4-OH-midazolam-glucuronide beta-glucuronidase
   4-OH-midazolam-glucuronide + Water => 4-OH-midazolam + D-glucuronate  (cytosol)
   Genes: 1116026.3.1820_56.peg

15. 4-Hydroxydiclofenac Glucuronide beta-glucuronidase
   4-Hydroxydiclofenac Glucuronide + Water => 4-Hydroxydiclofenac + D-glucuronate + proton  (cytosol)
   Genes: 1116026.3.1820_56.peg

16. 4-Hydroxybenzyl Ketoprofen Glucuronide beta-glucuronidase
   4-Hydroxybenzyl Ketoprofen Glucuronide + Water => 4-Hydroxybenzyl Ketoprofen + D-glucuronate + proton  (cytosol)
   Genes: 1116026.3.1820_56.peg

17. 4-Hydroxy Levamisole Glucuronide beta-glucuronidase
   4-Hydroxy Levamisole Glucuronide + Water => 4-Hydroxy Levamisole (M1) + D-glucuronate  (cytosol)
   Genes: 1116026.3.1820_56.peg

18. 4-Hydroxymethamphetamine Glucuronide beta-glucuronidase
   4-Hydroxymethamphetamine Glucuronide + Water => 4-Hydroxymethamphetamine + D-glucuronate + proton  (cytosol)
   Genes: 1116026.3.1820_56.peg

19. 4-Hydroxypropranolol Glucuronide beta-glucuronidase
   4-Hydroxypropranolol Glucuronide + Water => 4-Hydroxypropanolol + D-glucuronate  (cytosol)
   Genes: 1116026.3.1820_56.peg

20. 4-Hydroxy Triazolam Glucuronide beta-glucuronidase
   4-Hydroxy Triazolam Glucuronide + Water => 4-Hydroxytriazolam + D-glucuronate  (cytosol)
   Genes: 1116026.3.1820_56.peg

21. 4-Hydroxyvoriconazole Glucuronide beta-glucuronidase
   4-Hydroxyvoriconazole Glucuronide + Water => 4-Hydroxyvoriconazole + D-glucuronate + proton  (cytosol)
   Genes: 1116026.3.1820_56.peg

22. Dihydrouracil Dehydrogenase (NADP) (5,6-dihydro-fluorouracil)
   5,6-Dihydro-5-fluorouracil + Nicotinamide adenine dinucleotide phosphate <=> 5-Fluorouracil + proton + Nicotinamide adenine dinucleotide phosphate - reduced  (cytosol)
   Genes: 1116026.3.2404_36.peg

23. 5-hydroxy-fluvastatin-glucuronide beta-glucuronidase
   5-hydroxy-fluvastatin-glucuronide + Water => 5-hydroxy-fluvastatin + D-glucuronate  (cytosol)
   Genes: 1116026.3.1820_56.peg

24. 5-Hydroxy-Sulfapyridine-O-Glucuronide beta-glucuronidase
   5-Hydroxy-Sulfapyridine-O-Glucuronide + Water => 5-Hydroxy-Sulfapyridine + D-glucuronate + proton  (cytosol)
   Genes: 1116026.3.1820_56.peg

25. 6-beta-OH-gliclazide-glucuronide beta-glucuronidase
   6-beta-OH-gliclazide-glucuronide + Water => 6-beta-OH-gliclazide + D-glucuronate  (cytosol)
   Genes: 1116026.3.1820_56.peg

26. 6-hydroxy-fluvastatin-glucuronide beta-glucuronidase
   6-hydroxy-fluvastatin-glucuronide + Water => 6-hydroxy-fluvastatin + D-glucuronate  (cytosol)
   Genes: 1116026.3.1820_56.peg

27. 7-beta-OH-gliclazide beta-glucuronidase
   7-beta-OH-gliclazide-glucuronide + Water => 7-beta-OH-gliclazide + D-glucuronate  (cytosol)
   Genes: 1116026.3.1820_56.peg

28. 7-hydroxy-Efavirenz Glucuronide beta-glucuronidase
   7-hydroxy-Efavirenz Glucuronide + Water => 7-hydroxy-Efavirenz + D-glucuronate + proton  (cytosol)
   Genes: 1116026.3.1820_56.peg

29. 8 14-Dihydroxyefavirenz Glucuronide beta-glucuronidase
   8,14-Dihydroxyefavirenz Glucuronide + Water => 8,14-Dihydroxyefavirenz + D-glucuronate + proton  (cytosol)
   Genes: 1116026.3.1820_56.peg

30. 8-hydroxy-Efavirenz Glucuronide beta-glucuronidase
   8-hydroxy-Efavirenz Glucuronide + Water => 8-hydroxy-Efavirenz + D-glucuronate + proton  (cytosol)
   Genes: 1116026.3.1820_56.peg

31. 5-aminosalicylic acid acetylation
   5-Aminosalicylic Acid (Mesalamine) + Acetyl-CoA => N-Acetyl-5-Aminosalicylic Acid + Coenzyme A  (cytosol)
   Genes: 1116026.3.1676_48.peg

32. Acetaminophen glucuronide beta-glucuronidase
   Acetaminophen glucuronide + Water => acetaminophen/ paracetamol + D-glucuronate  (cytosol)
   Genes: 1116026.3.1820_56.peg

33. Acetaminophen Glucuronide beta-glucuronidase
   Acetaminophen Glucuronide + Water => acetaminophen/ paracetamol + D-glucuronate  (cytosol)
   Genes: 1116026.3.1820_56.peg

34. Acetyl 4-Aminobenzoylglycine Glucuronide beta-glucuronidase
   Acetyl 4-Aminobenzoylglycine Glucuronide + Water => Acetyl 4-Aminobenzoylglycine + D-glucuronate  (cytosol)
   Genes: 1116026.3.1820_56.peg

35. Glycerone Phosphate Phosphohydrolase (Fostamatinib), periplasmatic
   O2 [periplasm] + R788 (Fostamatinib) [periplasm] => Carbon dioxide [periplasm] + proton [cytosol] + hydrogenphosphate [cytosol] + R406 [periplasm]

36. 4-Hydroxyalprazolam Glucuronide beta-glucuronidase
   4-Hydroxyalprazolam Glucuronide + Water => 4-Hydroxyalprazolam + D-glucuronate  (cytosol)
   Genes: 1116026.3.1820_56.peg

37. Alpha-Hydroxyalprazolam Glucuronide beta-glucuronidase
   Alpha-Hydroxyalprazolam Glucuronide + Water => Alpha-Hydroxyalprazolam + D-glucuronate  (cytosol)
   Genes: 1116026.3.1820_56.peg

38. Desmethylalfentanil Glucuronide (AM14 Glucuronide) beta-glucuronidase
   Desmethylalfentanil Glucuronide (AM14 Glucuronide) + Water => Desmethylalfentanil (AM14) + D-glucuronate + proton  (cytosol)
   Genes: 1116026.3.1820_56.peg

39. AM1c-glucuronide (cyclosporine) beta-glucuronidase
   AM1c-glucuronide (cyclosporine) + Water => AM1c (cyclosporine) + D-glucuronate  (cytosol)
   Genes: 1116026.3.1820_56.peg

40. N-(4-Hydroxyphenyl)Propanamide Glucuronide (AM5 Glucuronide) beta-glucuronidase
   N-(4-Hydroxyphenyl)Propanamide Glucuronide (AM5 Glucuronide) + Water => N-(4-Hydroxyphenyl)Propanamide (AM5) + D-glucuronate + proton  (cytosol)
   Genes: 1116026.3.1820_56.peg

41. Desmethylnoralfentanil Glucuronide (AM6 Glucuronide) beta-glucuronidase
   Desmethylnoralfentanil Glucuronide (AM6 Glucuronide) + Water => Desmethylnoralfentanil (AM6) + D-glucuronate + proton  (cytosol)
   Genes: 1116026.3.1820_56.peg

42. Carboxylamiodarone Glucuronide (M19) beta-glucuronidase
   Carboxylamiodarone Glucuronide (M19) + Water => Carboxylamiodarone (M12) + D-glucuronate + proton  (cytosol)
   Genes: 1116026.3.1820_56.peg

43. Amiodarone Glucuronide (M16) beta-glucuronidase
   Amiodarone Glucuronide (M16) + Water => Amiodarone + D-glucuronate + proton  (cytosol)
   Genes: 1116026.3.1820_56.peg

44. Amantadine M6 Glucuronide beta-glucuronidase
   Amantadine M6 Glucuronide + Water => Oxidation Product Of M3 M6 + D-glucuronate  (cytosol)
   Genes: 1116026.3.1820_56.peg

45. 4-Aminobenzoylglycine Glucuronide beta-glucuronidase
   4-Aminobenzoylglycine Glucuronide + Water => 4-Aminobenzoylglycine + D-glucuronate  (cytosol)
   Genes: 1116026.3.1820_56.peg

46. atorvastatin-acyl-glucuronide / G2 beta-glucuronidase
   atorvastatin-acyl-glucuronide / G2 => atorvastatin-lactone + D-glucuronate  (cytosol)
   Genes: 1116026.3.1820_56.peg

47. atorvastatin-ether-glucuronide -G1 beta-glucuronidase
   atorvastatin-ether-glucuronide -G1 + 2 Water => atorvastatin-acid + 2 D-glucuronate  (cytosol)
   Genes: 1116026.3.1820_56.peg

48. atorvastatin-lactone-ether-glucuronide / G3 beta-glucuronidase
   atorvastatin-lactone-ether-glucuronide / G3 + Water => atorvastatin-lactone + D-glucuronate  (cytosol)
   Genes: 1116026.3.1820_56.peg

49. Bis-(P-Hydroxy-Phenyl)-Pyridyl-2-Methane Glucuronide beta-glucuronidase
   Bis-(P-Hydroxy-Phenyl)-Pyridyl-2-Methane Glucuronide + Water => (Bis-(P-Hydroxyphenyl)-Pyridyl-2-Methane + D-glucuronate + proton  (cytosol)
   Genes: 1116026.3.1820_56.peg

50. BILR M10 beta-glucuronidase
   BILR M10 + Water => BILR 355 + D-glucuronate + proton  (cytosol)
   Genes: 1116026.3.1820_56.peg

51. BILR M12 beta-glucuronidase
   BILR M12 + Water => BILR M7 + D-glucuronate + proton  (cytosol)
   Genes: 1116026.3.1820_56.peg

52. BILR M15 beta-glucuronidase
   BILR M15 + Water => BILR M14 + D-glucuronate + proton  (cytosol)
   Genes: 1116026.3.1820_56.peg

53. BILR M16 beta-glucuronidase
   BILR M16 + Water => BILR 355 + D-glucuronate + proton  (cytosol)
   Genes: 1116026.3.1820_56.peg

54. Bosentan Glucuronide beta-glucuronidase
   Bosentan Glucuronide + Water => Bosentan + D-glucuronate + proton  (cytosol)
   Genes: 1116026.3.1820_56.peg

55. Benzoic Acid Glucuronide beta-glucuronidase
   Benzoic Acid Glucuronide + Water => benzoate + D-glucuronate + proton  (cytosol)
   Genes: 1116026.3.1820_56.peg

56. Chloramphenicol Microbiota nitroreduction, periplasmatic
   Chloramphenicol [periplasm] + proton [cytosol] + Nicotinamide adenine dinucleotide phosphate - reduced [cytosol] <=> Water [cytosol] + Nicotinamide adenine dinucleotide phosphate [cytosol] + Nitrosochloramphenicol [periplasm]

57. S-carboxy ibuprofen beta-glucuronidase
   S-carboxy ibuprofen glucuronide + Water => S-carboxy ibuprofen + D-glucuronate + proton  (cytosol)
   Genes: 1116026.3.1820_56.peg

58. Carbamazepine Glucuronide beta-glucuronidase
   Carbamazepine Glucuronide + Water => Carbamazepine + D-glucuronate  (cytosol)
   Genes: 1116026.3.1820_56.peg

59. Cytochrome Cbb3 oxidase (Ubiquinol), periplasmatic
   4 proton [cytosol] + 0.5 O2 [cytosol] + Ubiquinol-8 [cytosol] => Water [cytosol] + 4 proton [periplasm] + Ubiquinone-8 [cytosol]

60. CD6168 Glucuronide beta-glucuronidase
   CD6168 Glucuronide + Water => CD6168 + D-glucuronate + 2 proton  (cytosol)
   Genes: 1116026.3.1820_56.peg

61. Chloramphenicol 3-Glucuronide beta-glucuronidase
   Chloramphenicol 3-Glucuronide + Water => Chloramphenicol + D-glucuronate  (cytosol)
   Genes: 1116026.3.1820_56.peg

62. Carboxycelecoxib Glucuronide beta-glucuronidase
   Carboxycelecoxib Glucuronide + Water => Carboxycelecoxib + D-glucuronate + proton  (cytosol)
   Genes: 1116026.3.1820_56.peg

63. Celecoxib Glucuronide beta-glucuronidase
   Celecoxib Glucuronide + Water => Celecoxib + D-glucuronate  (cytosol)
   Genes: 1116026.3.1820_56.peg

64. Clopidogrel Acyl-Beta-D-Glucuronide beta-glucuronidase
   Clopidogrel Acyl-Beta-D-Glucuronide + Water => Clopidogrel Carboxylic Acid + D-glucuronate  (cytosol)
   Genes: 1116026.3.1820_56.peg

65. cerivastatin-M1-glucuronide beta-glucuronidase
   cerivastatin-M1-glucuronide + Water => cerivastatin-M1 + D-glucuronate  (cytosol)
   Genes: 1116026.3.1820_56.peg

66. cerivastatin-M23-glucuronide beta-glucuronidase
   cerivastatin-M23-glucuronide + Water => cerivastatin-M23 + D-glucuronate  (cytosol)
   Genes: 1116026.3.1820_56.peg

67. Clonazepam Microbiota nitroreduction, periplasmatic
   Clonazepam [periplasm] + 3 proton [cytosol] + 3 Nicotinamide adenine dinucleotide phosphate - reduced [cytosol] <=> 7-Aminoclonazepam [periplasm] + 2 Water [cytosol] + 3 Nicotinamide adenine dinucleotide phosphate [cytosol]

68. Deaminated Amiodarone Glucuronide (M14) beta-glucuronidase
   Deaminated Amiodarone Glucuronide (M14) + Water => Deaminated Amiodarone (M5) + D-glucuronate  (cytosol)
   Genes: 1116026.3.1820_56.peg

69. Diclofenac Acyl Glucuronide beta-glucuronidase
   Diclofenac Acyl Glucuronide + Water => Diclofenac + D-glucuronate + proton  (cytosol)
   Genes: 1116026.3.1820_56.peg

70. Di-N-Desethylamiodarone Glucuronide Conjugate (DDEA_Glc) beta-glucuronidase
   Di-N-Desethylamiodarone Glucuronide Conjugate (DDEA_Glc) + Water => Di-N-Desethylamiodarone (DDEA) + D-glucuronate  (cytosol)
   Genes: 1116026.3.1820_56.peg

71. Desmethylastemozole Glucuronide beta-glucuronidase
   Desmethylastemozole Glucuronide + Water => Desmethylastemizole + D-glucuronate  (cytosol)
   Genes: 1116026.3.1820_56.peg

72. Digoxin 16-Glucuronide beta-glucuronidase
   Digoxin 16-Glucuronide + Water => Digoxin + D-glucuronate + proton  (cytosol)
   Genes: 1116026.3.1820_56.peg

73. Deleobuvir Glucuronide beta-glucuronidase
   Deleobuvir Glucuronide + Water => Deleobuvir + D-glucuronate + 2 proton  (cytosol)
   Genes: 1116026.3.1820_56.peg

74. Donepezil Metabolite M11 beta-glucuronidase
   Donepezil Metabolite M11 + Water => 6-O-Desmethyldonepezil + D-glucuronate  (cytosol)
   Genes: 1116026.3.1820_56.peg

75. Donepezil Metabolite M12 beta-glucuronidase
   Donepezil Metabolite M12 + Water => 5-O-Desmethyl Donepezil + D-glucuronate  (cytosol)
   Genes: 1116026.3.1820_56.peg

76. Donepezil Metabolite M13 beta-glucuronidase
   Donepezil Metabolite M13 + Water => Donepezil Metabolite M9 + D-glucuronate  (cytosol)
   Genes: 1116026.3.1820_56.peg

77. Donepezil Metabolite M14 beta-glucuronidase
   Donepezil Metabolite M14 + Water => Donepezil Metabolite M9 + D-glucuronate  (cytosol)
   Genes: 1116026.3.1820_56.peg

78. Etravarine Dihydroxylated Glucuronide beta-glucuronidase
   Etravarine Dihydroxylated Glucuronide + Water => Etravarine Dihydroxylated (M4, M5, M6) + D-glucuronate + proton  (cytosol)
   Genes: 1116026.3.1820_56.peg

79. Dihydroxyvoriconazole Glucuronide beta-glucuronidase
   Dihydroxyvoriconazole Glucuronide + Water => Dihydroxyvoriconazole + D-glucuronate + proton  (cytosol)
   Genes: 1116026.3.1820_56.peg

80. Dextrorphan O-Glucuronide beta-glucuronidase
   Dextrorphan O-Glucuronide + Water => Dextrorphan + D-glucuronate + proton  (cytosol)
   Genes: 1116026.3.1820_56.peg

81. Efavirenz Glucuronide beta-glucuronidase
   Efavirenz Glucuronide + Water => Efavirenz + D-glucuronate + proton  (cytosol)
   Genes: 1116026.3.1820_56.peg

82. Eltrombopag Glucuronide (M2) beta-glucuronidase
   Eltrombopag Glucuronide (M2) + Water => Eltrombopag + D-glucuronate + proton  (cytosol)
   Genes: 1116026.3.1820_56.peg

83. Eltrombopag M4 (Glucuronide Conjugate) beta-glucuronidase
   Eltrombopag M4 (Glucuronide Conjugate) + Water => D-glucuronate + proton + Sb_Y (Intermediate Of M4)  (cytosol)
   Genes: 1116026.3.1820_56.peg

84. Estradiol-17-glucuronide beta-glucuronidase
   17beta-estradiol 3-glucosiduronic acid + Water => Estradiol c + D-glucuronate + proton  (cytosol)
   Genes: 1116026.3.1820_56.peg

85. Estriol-16-glucuronide beta-glucuronidase
   16-Glucuronide-estriol + Water => Estriol c + D-glucuronate + proton  (cytosol)
   Genes: 1116026.3.1820_56.peg

86. Estrone-3-glucuronide beta-glucuronidase
   estrone 3-glucosiduronic acid + Water => Estrone cytosol + D-glucuronate + proton  (cytosol)
   Genes: 1116026.3.1820_56.peg

87. Ezetimibe Glucuronide beta-glucuronidase
   Ezetimibe Glucuronide + Water => Ezetimibe + D-glucuronate  (cytosol)
   Genes: 1116026.3.1820_56.peg

88. Cytosine Deaminase (5-Fluorocytosine)
   5-Fluorocytosine + Water + proton => 5-Fluorouracil + Ammonium  (cytosol)
   Genes: 1116026.3.416.peg

89. Cytosine Deaminase (5-Fluorocytosine), periplasmatic
   5-Fluorocytosine + Water + proton => 5-Fluorouracil + Ammonium  (periplasm)

90. fluvstatin-glucuronide beta-glucuronidase
   fluvstatin-glucuronide + Water => fluvastatin + D-glucuronate  (cytosol)
   Genes: 1116026.3.1820_56.peg

91. des-isopropyl-dihydro-fluvastatin-tetranor-glucuronide beta-glucuronidase
   des-isopropyl-dihydro-fluvastatin-tetranor-glucuronide + Water => des-isopropyl-dihydro-fluvastatin-tetranor + D-glucuronate  (cytosol)
   Genes: 1116026.3.1820_56.peg

92. Galantamine Glucuronide beta-glucuronidase
   Galantamine Glucuronide + Water => D-glucuronate + Galantamine  (cytosol)
   Genes: 1116026.3.1820_56.peg

93. Gemfibrozil 1-O-Beta-Glucuronide beta-glucuronidase
   Gemfibrozil 1-O-Beta-Glucuronide + Water => D-glucuronate + Gemfibrozil + proton  (cytosol)
   Genes: 1116026.3.1820_56.peg

94. M3 Glucuronide beta-glucuronidase
   M3 Glucuronide + Water => D-glucuronate + Gemfibrozil M3 (Benzoic Acid Metabolite) + proton  (cytosol)
   Genes: 1116026.3.1820_56.peg

95. M2 Glucuronide beta-glucuronidase
   M2 Glucuronide + Water => D-glucuronate + Gemfibrozil M2 (Benzyl Alcohol Metabolite) + proton  (cytosol)
   Genes: 1116026.3.1820_56.peg

96. M1 Glucuronide beta-glucuronidase
   M1 Glucuronide + Water => D-glucuronate + Gemfibrozil M1 (4-Ring Hydroxylated Metabolite) + proton  (cytosol)
   Genes: 1116026.3.1820_56.peg

97. glucuronide-thiomethyl-acetaminophen conjugate beta-glucuronidase
   glucuronide-thiomethyl-acetaminophen conjugate + Water => D-glucuronate + thiomethyl-conjugate-acetaminophen  (cytosol)
   Genes: 1116026.3.1820_56.peg

98. H+/K+ Gastric/Non-Gastric P-ATPase And ABC ATPase, periplasmatic, EC 3.6.3.10, 3.6.3.12
   ATP [cytosol] + Water [cytosol] + potassium [periplasm] => ADP [cytosol] + proton [periplasm] + potassium [cytosol] + hydrogenphosphate [cytosol]

99. Hesperetin 3 7-Diglucuronide beta-glucuronidase
   Water + Hesperetin 3,7-Diglucuronide => D-glucuronate + Hesperetin 7-O-Glucuronide (Aglycone Of Hesperidin)  (cytosol)
   Genes: 1116026.3.1820_56.peg

100. Hesperetin 7-O-Glucuronide (Aglycone Of Hesperidin) beta-glucuronidase
   Water + Hesperetin 7-O-Glucuronide (Aglycone Of Hesperidin) => D-glucuronate + Hesperetin  (cytosol)
   Genes: 1116026.3.1820_56.peg

101. Hesperetin 3 7-Diglucuronide beta-glucuronidase
   Water + Hesperetin 3,7-Diglucuronide => D-glucuronate + Hesperetin 3-O-Glucuronide (Aglycone Of Hesperidin)  (cytosol)
   Genes: 1116026.3.1820_56.peg

102. Hesperetin 3-O-Glucuronide (Aglycone Of Hesperidin) beta-glucuronidase
   Water + Hesperetin 3-O-Glucuronide (Aglycone Of Hesperidin) => D-glucuronate + Hesperetin  (cytosol)
   Genes: 1116026.3.1820_56.peg

103. Hesperetin 3-O-Glucuronide 7-Sulfate beta-glucuronidase
   Water + Hesperetin 3-O-Glucuronide 7-Sulfate => D-glucuronate + proton + Hesperetin 7-O-Sulfate  (cytosol)
   Genes: 1116026.3.1820_56.peg

104. Hesperetin 7-O-Glucuronide 3-Sulfate beta-glucuronidase
   Water + Hesperetin 7-O-Glucuronide 3-Sulfate => D-glucuronate + proton + Hesperetin 3-O-Sulfate  (cytosol)
   Genes: 1116026.3.1820_56.peg

105. ibuprofen acyl glucuronide beta-glucuronidase
   Water + ibuprofen acyl glucuronide => D-glucuronate + proton + ibuprofen-S  (cytosol)
   Genes: 1116026.3.1820_56.peg

106. Indomethacin Glucuronide beta-glucuronidase
   Water + Indomethacin Glucuronide => D-glucuronate + proton + Indomethacin  (cytosol)
   Genes: 1116026.3.1820_56.peg

107. Indanyl Glucuronide M1 beta-glucuronidase
   Water + Indanyl Glucuronide M1 => D-glucuronate + proton + Indinavir  (cytosol)
   Genes: 1116026.3.1820_56.peg

108. 5-aminosalicylic acid acetylation
   Acetyl-CoA + Isoniazid <=> N-Acetylisoniazid + Coenzyme A  (cytosol)
   Genes: 1116026.3.1676_48.peg

109. Isosorbide 5-Mononitrate 2-Beta-D-Glucuronide beta-glucuronidase
   Water + Isosorbide 5-Mononitrate 2-Beta-D-Glucuronide => D-glucuronate + Isosorbide 5-Mononitrate  (cytosol)
   Genes: 1116026.3.1820_56.peg

110. Ketoprofen Glucuronide beta-glucuronidase
   Water + Ketoprofen Glucuronide => D-glucuronate + proton + Ketoprofen (2-(3-Benzoylphenyl)Propionic Acid)  (cytosol)
   Genes: 1116026.3.1820_56.peg

111. Losartan-N1-glucuronide beta-glucuronidase
   Water + Losartan-N1-glucuronide => D-glucuronate + proton + Losartan  (cytosol)
   Genes: 1116026.3.1820_56.peg

112. Losartan-M4 (glucuronide derivative) beta-glucuronidase
   Water + Losartan-M4 (glucuronide derivative) => D-glucuronate + proton + Losartan-E3174/ losartan-M6  (cytosol)
   Genes: 1116026.3.1820_56.peg

113. Losartan-N2-glucuronide / Losartan-M7 beta-glucuronidase
   Water + Losartan-N2-glucuronide / Losartan-M7 => D-glucuronate + proton + Losartan  (cytosol)
   Genes: 1116026.3.1820_56.peg

114. Midazolam-glucuronide beta-glucuronidase
   Water + Midazolam-Glucuronide => D-glucuronate + proton + Midazolam  (cytosol)
   Genes: 1116026.3.1820_56.peg

115. Midazolam Glucuronide beta-glucuronidase
   Water + Midazolam Glucuronide => D-glucuronate + Midazolam  (cytosol)
   Genes: 1116026.3.1820_56.peg

116. Misonidazole Glucuronide beta-glucuronidase
   Water + Misonidazole Glucuronide => D-glucuronate + Misonidazole  (cytosol)
   Genes: 1116026.3.1820_56.peg

117. Morphine 3-Glucuronide beta-glucuronidase
   Water + Morphine 3-Glucuronide => D-glucuronate + proton + Morphine  (cytosol)
   Genes: 1116026.3.1820_56.peg

118. Morphine 6-Glucuronide beta-glucuronidase
   Water + Morphine 6-Glucuronide => D-glucuronate + proton + Morphine  (cytosol)
   Genes: 1116026.3.1820_56.peg

119. Metronidazole Beta-D-Glucuronide beta-glucuronidase
   Water + Metronidazole Beta-D-Glucuronide => D-glucuronate + Metronidazole  (cytosol)
   Genes: 1116026.3.1820_56.peg

120. Nisoldipine (M5) Glucuronide beta-glucuronidase
   Water + Nisoldipine (M5) Glucuronide => D-glucuronate + proton + Nisoldipine (M5)  (cytosol)
   Genes: 1116026.3.1820_56.peg

121. Norverapamil Glucuronide beta-glucuronidase
   Water + proton + Norverapamil Glucuronide => D-glucuronate + Norverapamil  (cytosol)
   Genes: 1116026.3.1820_56.peg

122. beta-glucuronidase reaction product export Norverapamil, periplasmatic
   Norverapamil [cytosol] => Norverapamil [periplasm]

123. Nitrazepam Microbiota nitroreduction, periplasmatic
   3 proton [periplasm] + 3 Nicotinamide adenine dinucleotide phosphate - reduced [cytosol] + Nitrazepam, Benzalin, Neozepam [periplasm] <=> 7-Amino Nitrozepam [periplasm] + 2 Water [periplasm] + 3 Nicotinamide adenine dinucleotide phosphate [cytosol]

124. N-Hydroxylated Phenacetin Glucuronide beta-glucuronidase
   N-Hydroxylated Phenacetin Glucuronide + Water => N-Hydroxylated Phenacetin + D-glucuronate  (cytosol)
   Genes: 1116026.3.1820_56.peg

125. O-Desmethylepigalantamine Glucuronide beta-glucuronidase
   Water + O-Desmethylepigalantamine Glucuronide => D-glucuronate + O-Desmethylepigalantamine  (cytosol)
   Genes: 1116026.3.1820_56.peg

126. O-Desmethylgalantamine Glucuronide beta-glucuronidase
   Water + O-Desmethylgalantamine Glucuronide => D-glucuronate + O-Desmethylgalantamine  (cytosol)
   Genes: 1116026.3.1820_56.peg

127. Etravarine Monohydroxylated Glucuronide (M7) beta-glucuronidase
   Water + Etravarine Monohydroxylated Glucuronide (M7) => D-glucuronate + proton + Etravarine Monohydroxylated (M1, M2, M3)  (cytosol)
   Genes: 1116026.3.1820_56.peg

128. Phenobarbital O-Glucuronide beta-glucuronidase
   Water + Phenobarbital O-Glucuronide => D-glucuronate + P-Hydroxyphenobarbital  (cytosol)
   Genes: 1116026.3.1820_56.peg

129. 3-(3-Hydroxyphenyl)Propionate Glucuronide beta-glucuronidase
   Water + 3-(3-Hydroxyphenyl)Propionate Glucuronide => D-glucuronate + p-hydroxyphenylpropionic acid  (cytosol)
   Genes: 1116026.3.1820_56.peg

130. Phenacetin Glucuronide beta-glucuronidase
   Water + Phenacetin Glucuronide => N-Hydroxylated Phenacetin + D-glucuronate  (cytosol)
   Genes: 1116026.3.1820_56.peg

131. Probenecid Acyl Beta-D-Glucuronide beta-glucuronidase
   Water + Probenecid Acyl Beta-D-Glucuronide => D-glucuronate + proton + Probenecid  (cytosol)
   Genes: 1116026.3.1820_56.peg

132. Prontosil Glucuronide beta-glucuronidase
   Water + Prontosil Glucuronide => D-glucuronate + Prontosil  (cytosol)
   Genes: 1116026.3.1820_56.peg

133. Propranolol Glucuronide beta-glucuronidase
   Water + Propranolol Glucuronide => D-glucuronate + Propranolol  (cytosol)
   Genes: 1116026.3.1820_56.peg

134. Paroxetine Mii Glucuronide beta-glucuronidase
   Water + Paroxetine Mii Glucuronide => D-glucuronate + proton + Paroxetine Mii  (cytosol)
   Genes: 1116026.3.1820_56.peg

135. Paroxetine Mi Glucuronide beta-glucuronidase
   Water + Paroxetine Mi Glucuronide => D-glucuronate + proton + Paroxetine Mi  (cytosol)
   Genes: 1116026.3.1820_56.peg

136. pitavastatin-glucuronide beta-glucuronidase
   2 Water + pitavastatin-glucuronide => 2 D-glucuronate + 2 proton + pitavastatin  (cytosol)
   Genes: 1116026.3.1820_56.peg

137. pravastatin glucuronide beta-glucuronidase
   Water + pravastatin glucuronide => D-glucuronate + pravastatin  (cytosol)
   Genes: 1116026.3.1820_56.peg

138. Lactam N-Glucuronide Of R406 beta-glucuronidase
   Water + Lactam N-Glucuronide Of R406 => D-glucuronate + proton + R406  (cytosol)
   Genes: 1116026.3.1820_56.peg

139. Glucuronide R529 beta-glucuronidase
   Water + Glucuronide R529 => D-glucuronate + proton + R529  (cytosol)
   Genes: 1116026.3.1820_56.peg

140. Regorafenib-glucuronide beta-glucuronidase
   Water + regorafenib-N-ß-glucuronide => D-glucuronate + proton + Regorafenib  (cytosol)
   Genes: 1116026.3.1820_56.peg

141. Repaglinide Acyl-Beta-D-Glucuronide beta-glucuronidase
   Water + Repaglinide Acyl-Beta-D-Glucuronide => D-glucuronate + proton + Repaglinide  (cytosol)
   Genes: 1116026.3.1820_56.peg

142. SKF 104557 Carbamyl Glucuronide beta-glucuronidase
   Water + SKF 104557 Carbamyl Glucuronide => Carbon dioxide + D-glucuronate + proton + SKF 104557 (N-Despropyl Ropinirole)  (cytosol)
   Genes: 1116026.3.1820_56.peg

143. SKF 96990 Glucuronide beta-glucuronidase
   Water + SKF 96990 Glucuronide => D-glucuronate + SKF 96990  (cytosol)
   Genes: 1116026.3.1820_56.peg

144. SKF 89124 Glucuronide beta-glucuronidase
   Water + SKF 89124 Glucuronide => D-glucuronate + Hydroxy Ropinirole  (cytosol)
   Genes: 1116026.3.1820_56.peg

145. rosuvastatin-glucuronide beta-glucuronidase
   2 Water + rosuvastatin-glucuronide => 2 D-glucuronate + 2 proton + rosuvastatin  (cytosol)
   Genes: 1116026.3.1820_56.peg

146. R-6-Hydroxywarfarin Glucuronate beta-glucuronidase
   R-6-Hydroxywarfarin Glucuronate + Water => R-6-Hydroxywarfarin + D-glucuronate + 2 proton  (cytosol)
   Genes: 1116026.3.1820_56.peg

147. R-7-Hydroxy Warfarin Glucuronate beta-glucuronidase
   R-7-Hydroxy Warfarin Glucuronate + Water => R-7-Hydroxywarfarin + D-glucuronate + 2 proton  (cytosol)
   Genes: 1116026.3.1820_56.peg

148. R-8-Hydroxywarfarin Glucuronate beta-glucuronidase
   R-8-Hydroxywarfarin Glucuronate + Water => R-8-Hydroxywarfarin + D-glucuronate + 2 proton  (cytosol)
   Genes: 1116026.3.1820_56.peg

149. SCH 488128 beta-glucuronidase
   Water + SCH 488128 => Ezetimibe + D-glucuronate  (cytosol)
   Genes: 1116026.3.1820_56.peg

150. SCH 57871 Glucuronide beta-glucuronidase
   Water + SCH 57871 Glucuronide => D-glucuronate + SCH 57871  (cytosol)
   Genes: 1116026.3.1820_56.peg

151. Selenate reductase (2-demethylmenaquinone), periplasmatic
   2-Demethylmenaquinol 8 [cytosol] + selenate [periplasm] => 2-Demethylmenaquinone 8 [cytosol] + Water [periplasm] + selenite [periplasm]

152. Selenate reductase (Menaquinol), periplasmatic
   Menaquinol 8 [cytosol] + selenate [periplasm] => Water [periplasm] + Menaquinone 8 [cytosol] + selenite [periplasm]

153. Nw 1689 Acyl Glucuronide beta-glucuronidase
   Water + Nw 1689 Acyl Glucuronide => D-glucuronate + proton + Nw 1689 (N-Dealkylated Safinamide)  (cytosol)
   Genes: 1116026.3.1820_56.peg

154. Sulfathiazole Glucuronide beta-glucuronidase
   Water + Sulfathiazole Glucuronide => D-glucuronate + Sulfathiazole  (cytosol)
   Genes: 1116026.3.1820_56.peg

155. simvastatin-acyl-glucuronide beta-glucuronidase
   Water + simvastatin-acyl-glucuronide => D-glucuronate + proton + simvastatin dihydroxy acid form  (cytosol)
   Genes: 1116026.3.1820_56.peg

156. 2-Sulfamoylacetylphenol Glucuronide beta-glucuronidase
   Water + 2-Sulfamoylacetylphenol Glucuronide => D-glucuronate + proton + 2-Sulfamoylacetylphenol  (cytosol)
   Genes: 1116026.3.1820_56.peg

157. SN38 glucuronide beta-glucuronidase
   Water + SN38 glucuronide => D-glucuronate + proton + SN-38  (cytosol)
   Genes: 1116026.3.1820_56.peg

158. Sulfinpyrazone Glucuronide beta-glucuronidase
   Water + Sulfinpyrazone Glucuronide => D-glucuronate + Sulfinpyrazone  (cytosol)
   Genes: 1116026.3.1820_56.peg

159. Sulfinpyrazone Sulfone Glucuronide beta-glucuronidase
   Water + Sulfinpyrazone Sulfone Glucuronide => D-glucuronate + Sulfinpyrazone Sulfone  (cytosol)
   Genes: 1116026.3.1820_56.peg

160. Sitagliptin M3 (Ether Glucuronide Conjugate Of A Hydroxylated Derivative) beta-glucuronidase
   Water + Sitagliptin M3 (Ether Glucuronide Conjugate Of A Hydroxylated Derivative) => D-glucuronate + Sitagliptin  (cytosol)
   Genes: 1116026.3.1820_56.peg

161. Sitagliptin M4 (N-Carbomyl Glucuronide Conjugate) beta-glucuronidase
   Water + proton + Sitagliptin M4 (N-Carbomyl Glucuronide Conjugate) => Carbon dioxide + D-glucuronate + Sitagliptin  (cytosol)
   Genes: 1116026.3.1820_56.peg

162. S-4-Hydroxywarfarin Glucuronate beta-glucuronidase
   S-4-Hydroxywarfarin Glucuronate + Water => S-4-Hydroxywarfarin + D-glucuronate + 2 proton  (cytosol)
   Genes: 1116026.3.1820_56.peg

163. S-6-Hydroxywarfarin Glucuronate beta-glucuronidase
   S-6-Hydroxywarfarin Glucuronate + Water => S-6-Hydroxywarfarin + D-glucuronate + 2 proton  (cytosol)
   Genes: 1116026.3.1820_56.peg

164. N-(2-Methyl-3-Chlorophenyl)-Anthranilic Acid beta-glucuronidase
   Water + N-(2-Methyl-3-Chlorophenyl)-Anthranilic Acid => D-glucuronate + proton + Tolfenamic Acid  (cytosol)
   Genes: 1116026.3.1820_56.peg

165. Troglitazone Glucuronide beta-glucuronidase
   Water + Troglitazone Glucuronide => D-glucuronate + Troglitazone  (cytosol)
   Genes: 1116026.3.1820_56.peg

166. NAD(P) transhydrogenase, periplasmatic, EC 1.6.1.1
   2 proton [periplasm] + Nicotinamide adenine dinucleotide - reduced [cytosol] + Nicotinamide adenine dinucleotide phosphate [cytosol] => 2 proton [cytosol] + Nicotinamide adenine dinucleotide [cytosol] + Nicotinamide adenine dinucleotide phosphate - reduced [cytosol]

167. N-(2-Hydroxymethyl-3-Chlorophenyl)-Anthranilic Acid beta-glucuronidase
   Water + N-(2-Hydroxymethyl-3-Chlorophenyl)-Anthranilic Acid => D-glucuronate + proton + Tolfenamic Acid 2  (cytosol)
   Genes: 1116026.3.1820_56.peg

168. N-(2-Hydroxymethyl-3-Chloro-4-Hydroxyphenyl)-Anthranilic Acid beta-glucuronidase
   Water + N-(2-Hydroxymethyl-3-Chloro-4-Hydroxyphenyl)-Anthranilic Acid => D-glucuronate + proton + Tolfenamic Acid 2A  (cytosol)
   Genes: 1116026.3.1820_56.peg

169. N-(2-Formyl-3-Chlorophenyl) Anthranilic Acid beta-glucuronidase
   Water + N-(2-Formyl-3-Chlorophenyl) Anthranilic Acid => D-glucuronate + proton + Tolfenamic Acid 3  (cytosol)
   Genes: 1116026.3.1820_56.peg

170. Tolfenamic Acid M4A beta-glucuronidase
   Water + Tolfenamic Acid M4A => D-glucuronate + proton + Tolfenamic Acid 1A  (cytosol)
   Genes: 1116026.3.1820_56.peg

171. N-(2-Methyl-3- Chloro-4-Hydroxyphenyl)-Anthranilic Acid beta-glucuronidase
   Water + N-(2-Methyl-3- Chloro-4-Hydroxyphenyl)-Anthranilic Acid => D-glucuronate + proton + Tolfenamic Acid 1A  (cytosol)
   Genes: 1116026.3.1820_56.peg

172. Tolfenamic Acid M5A beta-glucuronidase
   Water + Tolfenamic Acid M5A => D-glucuronate + Tolfenamic Acid 1B  (cytosol)
   Genes: 1116026.3.1820_56.peg

173. Tolfenamic Acid M5B beta-glucuronidase
   Water + Tolfenamic Acid M5B => D-glucuronate + N-(2-Methyl-3-Chloro-5-Hydroxyphenyl)-Anthranilic Acid  (cytosol)
   Genes: 1116026.3.1820_56.peg

174. N-(2-Methyl-3-Chloro-5-Hydroxyphenyl)-Anthranilic Acid beta-glucuronidase
   Water + N-(2-Methyl-3-Chloro-5-Hydroxyphenyl)-Anthranilic Acid => D-glucuronate + proton + Tolfenamic Acid 1B  (cytosol)
   Genes: 1116026.3.1820_56.peg

175. N-(2-Carboxy-3-Chlorophenyl)-Anthranilic Acid beta-glucuronidase
   Water + N-(2-Carboxy-3-Chlorophenyl)-Anthranilic Acid => D-glucuronate + proton + Tolfenamic Acid 4  (cytosol)
   Genes: 1116026.3.1820_56.peg

176. N-(2-Methyl-3-Chloro-4-Metoxyphenyl)-Anthranilic Acid beta-glucuronidase
   Water + N-(2-Methyl-3-Chloro-4-Metoxyphenyl)-Anthranilic Acid => D-glucuronate + proton + Tolfenamic Acid 1X  (cytosol)
   Genes: 1116026.3.1820_56.peg

177. Telmisartan Glucuronide beta-glucuronidase
   Water + Telmisartan Glucuronide => D-glucuronate + proton + Telmisartan  (cytosol)
   Genes: 1116026.3.1820_56.peg

178. Tolcapone N-Acetyl Amino Glucuronide beta-glucuronidase
   Water + Tolcapone N-Acetyl Amino Glucuronide => D-glucuronate + Tolcapone N-Acetyl Amino Metabolite  (cytosol)
   Genes: 1116026.3.1820_56.peg

179. Tolcapone Amine Glucuronide beta-glucuronidase
   Water + Tolcapone Amine Glucuronide => D-glucuronate + Tolcapone Amine Derivative  (cytosol)
   Genes: 1116026.3.1820_56.peg

180. Tolcapone 3-Beta-D-Glucuronide beta-glucuronidase
   Water + Tolcapone 3-Beta-D-Glucuronide => D-glucuronate + Tolcapone  (cytosol)
   Genes: 1116026.3.1820_56.peg

181. Tempol 1-O-Glucuronide And 4-O-Glucoside beta-glucuronidase
   Water + Tempol 1-O-Glucuronide And 4-O-Glucoside => D-glucuronate + proton + Tempol 4-O-Glucoside  (cytosol)
   Genes: 1116026.3.1820_56.peg

182. Tempol 4-O-Glucuronide beta-glucuronidase
   Water + Tempol 4-O-Glucuronide => D-glucuronate + proton + Tempol Hydroxylamine  (cytosol)
   Genes: 1116026.3.1820_56.peg

183. thiomethyl-sulphoxide-acetaminophen-glucuronide beta-glucuronidase
   Water + thiomethyl-sulphoxide-acetaminophen-glucuronide => D-glucuronate + thiomethyl-sulphoxide-conjugate-acetaminophen  (cytosol)
   Genes: 1116026.3.1820_56.peg

184. Eltrombopag M3 (Glucuronide Conjugate) beta-glucuronidase
   2 S-Adenosyl-L-homocysteine + Eltrombopag M3 (Glucuronide Conjugate) + 4 proton + 2 Nicotinamide adenine dinucleotide - reduced => 2 S-Adenosyl-L-methionine + D-glucuronate + 2 Nicotinamide adenine dinucleotide + Sb-611855 (Intermediate Of M3)  (cytosol)
   Genes: 1116026.3.1820_56.peg

185. glucuronide-conjugate of 3-methoxy-acetaminophen beta-glucuronidase
   S-Adenosyl-L-methionine + glucuronide-conjugate of 3-methoxy-acetaminophen + Water => 3-methoxy-acetaminophen + S-Adenosyl-L-homocysteine + D-glucuronate + proton  (cytosol)
   Genes: 1116026.3.1820_56.peg

Genes: 1116026.3.1820_56.peg, 1116026.3.2404_36.peg, 1116026.3.1676_48.peg, 1116026.3.416.peg